Pathway: Quorum sensing - Wolbachia endosymbiont of Litomosoides sigmodontis
KEGG pathway wel02024
Organism: Wolbachia endosymbiont of Litomosoides sigmodontis (Prokaryotes > Bacteria > Alphaproteobacteria > Wolbachia)
Projected from a reference pathway through KEGG orthologs, so not all of it need apply to this organism.
Class: Cellular Processes > Cellular community - prokaryotes

## Genes
ribA (GOY07_01540): GTP cyclohydrolase II RibA [K01497; EC 3.5.4.25]
ribD (GOY07_03850): bifunctional diaminohydroxyphosphoribosylaminopyrimidine deaminase/5-amino-6-(5-phosphoribosylamino)uracil reductase RibD [K11752; EC 3.5.4.26, 1.1.1.193]
yidC (GOY07_01595): membrane protein insertase YidC [K03217]
secE (GOY07_02685): preprotein translocase subunit SecE [K03073]
secG (GOY07_02190): preprotein translocase subunit SecG [K03075]
secY (GOY07_01165): preprotein translocase subunit SecY [K03076]
yajC (GOY07_03095): preprotein translocase subunit YajC [K03210]
secA (GOY07_01025): preprotein translocase subunit SecA [K03070; EC 7.4.2.8]
ftsY (GOY07_00185): signal recognition particle-docking protein FtsY [K03110]
secB (GOY07_02300): protein-export chaperone SecB [K03071]
GOY07_03915: signal recognition particle protein [K03106; EC 3.6.5.4]
